Reactions with no subsystem in Vibrio cholerae serotype O1 (strain M66-2) (part 4 of 5)
Subsystem of Path2Models BMID000000141314, a genome-scale metabolic model of Vibrio cholerae serotype O1 (strain M66-2). It holds 788 reactions and 515 genes.

469. MNXR63373_i, EC 2.4.1.18
   alpha-D-glucose <-> starch  (intracellular)
   Genes: MetaCyc_GJAW_2797_MONOMER

470. MNXR22478_i, EC 3.2.1.1
   starch + H2O <-> a large-branched glucan  (intracellular)
   Genes: MetaCyc_GJAW_3023_MONOMER or MetaCyc_GJAW_3587_MONOMER

471. MNXR61972_i, EC 2.4.1.21
   ADP + alpha-D-glucose <-> ADP-D-glucose + alpha-D-glucose  (intracellular)
   Genes: MetaCyc_GJAW_1729_MONOMER

472. MNXR62592_i, EC 2.4.1.25
   alpha-maltotriose + glucan <-> D-glucopyranose + glucan  (intracellular)
   Genes: MetaCyc_GJAW_2796_MONOMER

473. MNXR61839_i, EC 3.2.1.86
   H2O + 6-phosphonato-beta-D-glucosyl-(1->4)-D-glucose(2-) <-> beta-D-glucose + beta-D-glucose 6-phosphate(2-)  (intracellular)
   Genes: MetaCyc_GJAW_1305_MONOMER or MetaCyc_GJAW_1564_MONOMER

474. MNXR19759_i, EC 3.2.1.26
   beta-D-fructofuranose + beta-D-glucose 6-phosphate(2-) <-> sucrose 6(F)-phosphate(2-) + H2O  (intracellular)
   Genes: MetaCyc_GJAW_3380_MONOMER

475. MNXR63976_i, EC 3.2.1.86
   H2O + methyl β-D-glucoside 6-phosphate <-> methanol + beta-D-glucose 6-phosphate(2-)  (intracellular)
   Genes: MetaCyc_GJAW_1305_MONOMER or MetaCyc_GJAW_1564_MONOMER

476. methanol:hydrogen-peroxide oxidoreductase, EC 1.11.1.21, 1.11.1.6, 1.11.1.7
   2 H2O + formaldehyde <-> methanol + hydrogen peroxide  (intracellular)
   Genes: VCM66_1525 or VCM66_1501

477. MNXR22118_i, EC 3.2.1.23
   2 H2O + XLLG xyloglucan oligosaccharide <-> 2 beta-D-galactose + XXXG xyloglucan oligosaccharide  (intracellular)
   Genes: MetaCyc_GJAW_2342_MONOMER

478. MNXR22117_i, EC 3.2.1.23
   H2O + XLXG xyloglucan oligosaccharide <-> beta-D-galactose + XXXG xyloglucan oligosaccharide  (intracellular)
   Genes: MetaCyc_GJAW_2342_MONOMER

479. MNXR8754_i, EC 5.1.3.3, 5.1.3.-
   beta-D-galactose <-> alpha-D-galactose  (intracellular)
   Genes: MetaCyc_GJAW_1598_MONOMER

480. MNXR20373_i, EC 2.7.1.6
   H(+) + alpha-D-galactose 1-phosphate(2-) + ADP <-> ATP + alpha-D-galactose  (intracellular)
   Genes: MetaCyc_GJAW_1599_MONOMER

481. MNXR62989_i, EC 1.1.1.100
   H(+) + NADPH + 3-oxo-docosapentaenoyl-CoA <-> NADP(+) + 3-hydroxy-docosapentaenoyl-CoA  (intracellular)
   Genes: MetaCyc_GJAW_2008_MONOMER

482. MNXR23861_i, EC 1.1.1.100
   H(+) + NADPH + an acetoacetyl-[acp] <-> NADP(+) + a (R)-3-hydroxybutanoyl-[acp]  (intracellular)
   Genes: MetaCyc_GJAW_2008_MONOMER

483. MNXR20006_i, EC 4.2.1.59
   H2O + a crotonyl-[acp] <-> a (R)-3-hydroxybutanoyl-[acp]  (intracellular)

484. MNXR62733_i, EC 1.1.1.100
   H(+) + NADPH + 3-oxo-eicosatrienoyl-CoA <-> NADP(+) + 3-hydroxy-eicosatrienoyl-CoA  (intracellular)
   Genes: MetaCyc_GJAW_2008_MONOMER

485. MNXR20969_i, EC 1.1.1.100
   H(+) + a 3-oxo-cis-Δ9-hexadecenoyl-[acp] + NADPH <-> a 3R-hydroxy cis Δ9-hexadecenoyl-[acp] + NADP(+)  (intracellular)
   Genes: MetaCyc_GJAW_2008_MONOMER

486. MNXR20970_i, EC 4.2.1.59
   a 3R-hydroxy cis Δ9-hexadecenoyl-[acp] <-> a trans-Δ3-cis-Δ9-hexadecenoyl-[acp] + H2O  (intracellular)

487. MNXR62742_i, EC 1.1.1.100
   H(+) + NADPH + a 3-oxo-docosapentaenoyl [acp] <-> NADP(+) + 3R-hydroxy-docosapentaenoyl [acp]  (intracellular)
   Genes: MetaCyc_GJAW_2008_MONOMER

488. MNXR64056_i, EC 1.1.1.100
   H(+) + a cis,cis-delta7,25-3-oxo-C44:2-[acp] + NADPH <-> a cis,cis-delta7,25-3-hydroxyC44:2-[acp] + NADP(+)  (intracellular)
   Genes: MetaCyc_GJAW_2008_MONOMER

489. MNXR64080_i, EC 1.1.1.100
   H(+) + a cis-delta5-3-oxo-C24:1-[acp] + NADPH <-> a cis-delta5-3-hydroxyC24:1-[acp] + NADP(+)  (intracellular)
   Genes: MetaCyc_GJAW_2008_MONOMER

490. MNXR64017_i, EC 1.1.1.100
   H(+) + a cis,cis-delta15,33-3-oxo-C52:2-[acp] + NADPH <-> a cis,cis-delta15,33-3-hydroxy C52:2-[acp] + NADP(+)  (intracellular)
   Genes: MetaCyc_GJAW_2008_MONOMER

491. MNXR64024_i, EC 1.1.1.100
   H(+) + a cis,cis-delta5,23-3-oxo-C42:2-[acp] + NADPH <-> a cis,cis-delta5,23-3-hydroxyC42:2-[acp] + NADP(+)  (intracellular)
   Genes: MetaCyc_GJAW_2008_MONOMER

492. MNXR19616_i, EC 1.1.1.100
   H(+) + NADPH + a 3-oxoacyl-[acp] <-> NADP(+) + a (3R)-3-hydroxyacyl-[acyl-carrier protein]  (intracellular)
   Genes: MetaCyc_GJAW_2008_MONOMER

493. MNXR19611_i, EC 4.2.1.59
   H2O + a trans-2-enoyl-[acyl-carrier protein] <-> a (3R)-3-hydroxyacyl-[acyl-carrier protein]  (intracellular)

494. MNXR21510_i, EC 1.1.1.100
   H(+) + a 3-oxo-pimelyl-[acp] methyl ester + NADPH <-> a 3R-hydroxypimelyl-[acp] methyl ester + NADP(+)  (intracellular)

495. MNXR21511_i, EC 4.2.1.59
   a 3R-hydroxypimelyl-[acp] methyl ester <-> an enoylpimelyl-[acp] methyl ester + H2O  (intracellular)

496. MNXR64040_i, EC 1.1.1.100
   H(+) + a cis,cis-delta7,19-3-oxo-C38:2-[acp] + NADPH <-> a cis,cis-delta7,19-3-hydroxyC38:2-[acp] + NADP(+)  (intracellular)
   Genes: MetaCyc_GJAW_2008_MONOMER

497. MNXR64074_i, EC 1.1.1.100
   H(+) + a cis,cis-delta21,39-3-oxo-C58:2-[acp] + NADPH <-> a cis,cis-delta21,39-3-hydroxyC58:2-[acp] + NADP(+)  (intracellular)
   Genes: MetaCyc_GJAW_2008_MONOMER

498. MNXR64085_i, EC 1.1.1.100
   H(+) + a cis,cis-delta11,29-3-oxo-C48:2-[acp] + NADPH <-> a cis,cis-delta11,29-3-hydroxy C48:2-[acp] + NADP(+)  (intracellular)
   Genes: MetaCyc_GJAW_2008_MONOMER

499. MNXR64091_i, EC 1.1.1.100
   H(+) + a cis,cis-delta19,31-3-oxo-C50:2-[acp] + NADPH <-> a cis,cis-delta19,31-3-hydroxyC50:2-[acp] + NADP(+)  (intracellular)
   Genes: MetaCyc_GJAW_2008_MONOMER

500. MNXR20965_i, EC 1.1.1.100
   H(+) + a 3-oxo-cis-Δ7-tetradecenoyl-[acp] + NADPH <-> a 3R-hydroxy cis Δ7-tetradecenoyl-[acp] + NADP(+)  (intracellular)
   Genes: MetaCyc_GJAW_2008_MONOMER

501. MNXR20966_i, EC 4.2.1.59
   a 3R-hydroxy cis Δ7-tetradecenoyl-[acp] <-> a trans-Δ3-cis-Δ7-tetradecenoyl-[acp] + H2O  (intracellular)

502. MNXR23892_i, EC 1.1.1.100
   H(+) + a 3-oxo-cis-vaccenoyl-[acp] + NADPH <-> a (R)-3-hydroxy-cis-vaccenoyl-[acp] + NADP(+)  (intracellular)

503. MNXR23893_i, EC 4.2.1.59
   a (R)-3-hydroxy-cis-vaccenoyl-[acp] <-> a cis-vaccen-2-enoyl-[acp] + H2O  (intracellular)

504. MNXR64031_i, EC 1.1.1.100
   H(+) + a cis,cis-delta13,25-3-oxo-C44:2-[acp] + NADPH <-> a cis,cis-delta13,25-3-hydroxyC44:2-[acp] + NADP(+)  (intracellular)
   Genes: MetaCyc_GJAW_2008_MONOMER

505. MNXR64012_i, EC 1.1.1.100
   H(+) + a cis-delta19-3-oxo-C38:1-[acp] + NADPH <-> a cis-delta19-3-hydroxyC38:1-[acp] + NADP(+)  (intracellular)

506. MNXR23882_i, EC 1.1.1.100
   H(+) + NADPH + a 3-oxo-palmitoyl-[acp] <-> an (R)-3-hydroxypalmitoyl-[acp] + NADP(+)  (intracellular)

507. MNXR20008_i, EC 4.2.1.59
   H2O + a trans hexadecenoyl-[acp] <-> an (R)-3-hydroxypalmitoyl-[acp]  (intracellular)

508. MNXR64021_i, EC 1.1.1.100
   H(+) + a cis-delta11-3-oxo-C30:1-[acp] + NADPH <-> a cis-delta11-3-hydroxyC30:1-[acp] + NADP(+)  (intracellular)

509. MNXR64079_i, EC 1.1.1.100
   H(+) + a cis,cis-delta17,29-3-oxo-C48:2-[acp] + NADPH <-> a cis,cis-delta17,29-3-hydroxyC48:2-[acp] + NADP(+)  (intracellular)
   Genes: MetaCyc_GJAW_2008_MONOMER

510. MNXR21506_i, EC 1.1.1.100
   H(+) + a 3-oxo-glutaryl-[acp] methyl ester + NADPH <-> a 3R-hydroxyglutaryl-[acp] methyl ester + NADP(+)  (intracellular)

511. MNXR21507_i, EC 4.2.1.59
   a 3R-hydroxyglutaryl-[acp] methyl ester <-> an enoylglutaryl-[acp] methyl ester + H2O  (intracellular)

512. MNXR23888_i, EC 1.1.1.100
   H(+) + a 3-oxo-petroslinoyl-[acp] + NADPH <-> a (R)-3-hydroxypetroselinoyl-[acp] + NADP(+)  (intracellular)

513. MNXR3146_i, EC 1.1.1.86
   H(+) + (S)-2-hydroxy-2-ethyl-3-oxobutanoate + NADPH <-> (2R,3R)-2,3-dihydroxy-3-methylpentanoate + NADP(+)  (intracellular)
   Genes: MetaCyc_GJAW_172_MONOMER

514. MNXR64039_i, EC 1.1.1.100
   H(+) + a cis-delta13-3-oxo-C32:1-[acp] + NADPH <-> a cis-delta13-3-hydroxyC32:1-[acp] + NADP(+)  (intracellular)

515. MNXR64051_i, EC 1.1.1.100
   H(+) + a cis-delta15-3-oxo-C34:1-[acp] + NADPH <-> a cis-delta15-3-hydroxyC34:1-[acp] + NADP(+)  (intracellular)

516. MNXR64059_i, EC 1.1.1.100
   H(+) + a cis,cis-delta19,37-3-oxo-C56:2-[acp] + NADPH <-> a cis,cis-delta19,37-3-hydroxy-C56:2-[acp] + NADP(+)  (intracellular)
   Genes: MetaCyc_GJAW_2008_MONOMER

517. MNXR64065_i, EC 1.1.1.100
   H(+) + a cis,cis-delta15,27-3-oxo-C46:2-[acp] + NADPH <-> a cis,cis-delta15,27-3-hydroxyC46:2-[acp] + NADP(+)  (intracellular)
   Genes: MetaCyc_GJAW_2008_MONOMER

518. MNXR64073_i, EC 1.1.1.100
   H(+) + a cis,cis-delta9,27-3-oxo-C46:2-[acp] + NADPH <-> a cis,cis-delta9,27-3-hydroxyC46:2-[acp] + NADP(+)  (intracellular)
   Genes: MetaCyc_GJAW_2008_MONOMER

519. MNXR64009_i, EC 2.3.1.41
   a cis-delta17-C36:1-[acp] + a malonyl-[acp] <-> a cis-delta19-3-oxo-C38:1-[acp] + CO(2) + holo-[acyl-carrier protein]  (intracellular)
   Genes: MetaCyc_GJAW_3476_MONOMER or MetaCyc_GJAW_2006_MONOMER or MetaCyc_GJAW_2010_MONOMER or MetaCyc_GJAW_2097_MONOMER

520. MNXR64020_i, EC 2.3.1.41
   a cis-delta11-3-oxo-C30:1-[acp] + CO(2) + holo-[acyl-carrier protein] <-> a cis-delta9-C28:1-[acp] + a malonyl-[acp]  (intracellular)
   Genes: MetaCyc_GJAW_3476_MONOMER or MetaCyc_GJAW_2006_MONOMER or MetaCyc_GJAW_2010_MONOMER or MetaCyc_GJAW_2097_MONOMER

521. MNXR64045_i, EC 2.3.1.41
   a cis-delta5-C24:1-[acp] + a malonyl-[acp] <-> a cis-delta7-3-oxo-C26:1-[acp] + CO(2) + holo-[acyl-carrier protein]  (intracellular)
   Genes: MetaCyc_GJAW_3476_MONOMER or MetaCyc_GJAW_2006_MONOMER or MetaCyc_GJAW_2010_MONOMER or MetaCyc_GJAW_2097_MONOMER

522. MNXR64034_i, EC 2.3.1.41
   a cis-delta11-C30:1-[acp] + a malonyl-[acp] <-> a cis-delta13-3-oxo-C32:1-[acp] + CO(2) + holo-[acyl-carrier protein]  (intracellular)
   Genes: MetaCyc_GJAW_3476_MONOMER or MetaCyc_GJAW_2006_MONOMER or MetaCyc_GJAW_2010_MONOMER or MetaCyc_GJAW_2097_MONOMER

523. MNXR64047_i, EC 2.3.1.41
   a cis-delta13-C32:1-[acp] + a malonyl-[acp] <-> a cis-delta15-3-oxo-C34:1-[acp] + CO(2) + holo-[acyl-carrier protein]  (intracellular)
   Genes: MetaCyc_GJAW_3476_MONOMER or MetaCyc_GJAW_2006_MONOMER or MetaCyc_GJAW_2010_MONOMER or MetaCyc_GJAW_2097_MONOMER

524. MNXR64038_i, EC 2.3.1.41
   a cis-docos-3-enoyl-[acp] + a malonyl-[acp] <-> a cis-delta5-3-oxo-C24:1-[acp] + CO(2) + holo-[acyl-carrier protein]  (intracellular)
   Genes: MetaCyc_GJAW_3476_MONOMER or MetaCyc_GJAW_2006_MONOMER or MetaCyc_GJAW_2010_MONOMER or MetaCyc_GJAW_2097_MONOMER

525. MNXR61508_i, EC 2.3.1.41
   CO(2) + a 3-oxoacyl-[acp] + holo-[acyl-carrier protein] <-> a malonyl-[acp] + acyl-[acyl-carrier protein]  (intracellular)
   Genes: MetaCyc_GJAW_3476_MONOMER or MetaCyc_GJAW_2006_MONOMER or MetaCyc_GJAW_2010_MONOMER or MetaCyc_GJAW_2097_MONOMER

526. MNXR47463_i, EC 2.3.1.41
   CO(2) + an acetoacetyl-[acp] + holo-[acyl-carrier protein] <-> acetyl-[acyl-carrier protein] + a malonyl-[acp]  (intracellular)

527. RXN-13834
   acyl-[acyl-carrier protein] + 2 a reduced flavodoxin + 3 dioxygen <-> a pimelyl-[acp] + an n-alkanal + 2 an oxidized flavodoxin + 3 H2O + H(+)  (intracellular)

528. RXN-13837
   7-oxoheptanoyl-[acyl-carrier-protein]: + an oxidized flavodoxin + H2O <-> a pimelyl-[acp] + a reduced flavodoxin + H(+)  (intracellular)

529. RXN-13991
   a 7,8-dihydroxy-long-chain acyl-[acp]: + dioxygen + a reduced flavodoxin <-> 7-oxoheptanoyl-[acyl-carrier-protein]: + an n-alkanal + 2 H2O + an oxidized flavodoxin  (intracellular)

530. RXN-13836
   a 7-hydroxy-long-chain acyl-[acp]: + a reduced flavodoxin + dioxygen <-> a 7,8-dihydroxy-long-chain acyl-[acp]: + an oxidized flavodoxin + H2O  (intracellular)

531. MNXR20389_i, EC 1.4.4.2
   glycine + a [glycine-cleavage complex H protein] N6-lipoyl-L-lysine <-> a [glycine-cleavage complex H protein] N6-aminomethyldihydrolipoyl-L-lysine + CO(2)  (intracellular)
   Genes: MetaCyc_GJAW_3050_MONOMER

532. MNXR63219_i
   H(+) + a 2(R)-hydroperoxy fatty acid <-> CO(2) + H2O + fatty aldehyde  (intracellular)

533. MNXR20554_i, EC 1.2.4.4
   (S)-3-methyl-2-oxovalerate + an [apo BCAA dehydrogenase E2 protein] N6-lipoyl-L-lysine <-> [lipoamide acyltransferase] N6-S-[2-methylbutanoyl]dihydrolipoyl-L-lysine + CO(2)  (intracellular)

534. MNXR37192_i, EC 2.3.1.168
   2-methylbutanoyl-CoA + an [apo BCAA dehydrogenase E2 protein] N6-dihydrolipoyl-L-lysine <-> [lipoamide acyltransferase] N6-S-[2-methylbutanoyl]dihydrolipoyl-L-lysine + CoA  (intracellular)

535. (S)-3-methyl-2-oxopentanoate:NAD+ 2-oxidoreductase (CoA-methylbutanoylating), EC 1.2.1.-, 1.2.1.25
   CoA + (S)-3-methyl-2-oxovalerate + NAD(+) <-> NADH(2-) + CO(2) + 2-methylbutanoyl-CoA  (intracellular)
   Genes: MetaCyc_GJAW_2414_MONOMER

536. MNXR23948_i, EC 1.3.1.9
   H(+) + NADH(2-) + a crotonyl-[acp] <-> a butyryl-[acp] + NAD(+)  (intracellular)

537. fluoroacetaldehyde:NAD+ oxidoreductase, EC 1.2.1.69
   H2O + fluoroacetaldehyde + NAD(+) <-> 2 H(+) + NADH(2-) + fluoroacetate  (intracellular)

538. MNXR64215_i, EC 1.1.1.-
   H2O + 2 NAD(+) + UDP-N-acetyl-alpha-D-mannosamine <-> 3 H(+) + 2 NADH(2-) + UDP-N-acetyl-beta-D-mannosaminouronate  (intracellular)
   Genes: MetaCyc_GJAW_936_MONOMER

539. MNXR56888_i, EC 2.4.1.180
   H(+) + UDP + beta-D-ManNAcA-(1->4)-alpha-D-GlcNAc-1-diphospho-ditrans,octacis-undecaprenol <-> N-acetyl-D-glucosaminyldiphospho-ditrans,octacis-undecaprenol + UDP-N-acetyl-beta-D-mannosaminouronate  (intracellular)
   Genes: MetaCyc_GJAW_945_MONOMER

540. UDP-N-acetyl-D-mannosamine:N-acetyl-beta-D-glucosaminyldiphosphoundecaprenol beta-1,4-N-acetylmannosaminyltransferase, EC 2.4.1.187
   H(+) + UDP + N-acetyl-beta-D-mannosaminyl-(1->4)-N-acetyl-D-glucosaminyl undecaprenyl diphosphate <-> N-acetyl-D-glucosaminyldiphospho-ditrans,octacis-undecaprenol + UDP-N-acetyl-alpha-D-mannosamine  (intracellular)
   Genes: MetaCyc_GJAW_945_MONOMER

541. UDP-N-acetyl-D-glucosamine:undecaprenyl-phosphate N-acetyl-D-glucosamine phosphotransferase, EC 2.7.8.33
   UDP-N-acetyl-alpha-D-glucosamine(2-) + ditrans,octacis-undecaprenyl phosphate <-> N-acetyl-D-glucosaminyldiphospho-ditrans,octacis-undecaprenol + UMP(2-)  (intracellular)

542. MNXR37391_i, EC 2.7.8.13
   ditrans,octacis-undecaprenyl phosphate + UDP-N-acetylmuramoyl-L-alanyl-γ-D-glutamyl-L-lysyl-D-alanine <-> N-acetylmuramoyl-L-alanyl-γ-D-glutamyl-L-lysyl- D-alanyl-diphosphoundecaprenol + UMP(2-)  (intracellular)
   Genes: MetaCyc_GJAW_2408_MONOMER

543. MNXR36198_i, EC 2.7.8.13
   UDP-N-acetylmuramoyl-L-alanyl-gamma-D-glutamyl-L-lysyl-D-alanyl-D-alanine(3-) + ditrans,octacis-undecaprenyl phosphate <-> undecaprenyldiphosphonato-N-acetylmuramoyl-L-alanyl-D-gamma-glutamyl-L-lysyl-D-alanyl-D-alanine + UMP(2-)  (intracellular)
   Genes: MetaCyc_GJAW_2408_MONOMER

544. RXN-14025
   UMP(2-) + H2O <-> uridine + phosphate  (intracellular)

545. NADH:trimethylamine-N-oxide oxidoreductase, EC 1.6.6.9, 1.7.2.3
   H2O + trimethylamine + NAD(+) <-> 2 H(+) + NADH(2-) + trimethylamine N-oxide  (intracellular)
   Genes: MetaCyc_GJAW_1695_MONOMER

546. MNXR52433_i, EC 1.7.2.3
   H2O + trimethylamine + a menaquinone <-> H(+) + a menaquinol + trimethylamine N-oxide  (intracellular)
   Genes: MetaCyc_GJAW_1938_MONOMER

547. MNXR52112_i, EC 1.3.5.4
   succinate(2-) + a menaquinone <-> a menaquinol + fumarate(2-)  (intracellular)
   Genes: MetaCyc_GJAW_2663_MONOMER or MetaCyc_GJAW_2664_MONOMER

548. MNXR63934_i, EC 1.3.5.3
   protoporphyrinogen(2-) + 3 a menaquinone <-> 3 a menaquinol + Protoporphyrin  (intracellular)
   Genes: MetaCyc_GJAW_2764_MONOMER

549. MNXR22505_i, EC 4.3.2.1
   L-canavanine + fumarate(2-) <-> canavaninosuccinate  (intracellular)
   Genes: MetaCyc_GJAW_2646_MONOMER

550. MNXR20784_i, EC 6.3.4.5
   H(+) + canavaninosuccinate + diphosphate(3-) + AMP <-> O-ureidohomoserine + ATP + L-aspartate(1-)  (intracellular)
   Genes: MetaCyc_GJAW_2647_MONOMER

551. S-Adenosyl-L-methionine:unsaturated-phospholipid methyltransferase (cyclizing), EC 2.1.1.79
   H(+) + S-adenosyl-L-homocysteine + a phospholipid cyclopropane fatty acid <-> a phospholipid olefinic fatty acid + S-adenosyl-L-methionine  (intracellular)
   Genes: MetaCyc_GJAW_1140_MONOMER

552. MNXR24277_i
   S-adenosyl-L-homocysteine + a methylated ribosomal protein L11 <-> S-adenosyl-L-methionine + a non-methylated ribosomal protein L11  (intracellular)
   Genes: MetaCyc_GJAW_293_MONOMER

553. MNXR57392_i, EC 2.1.1.178
   H(+) + 5-methylcytosine1407 in 16S rRNA + S-adenosyl-L-homocysteine <-> cytosine1407 in 16S rRNA + S-adenosyl-L-methionine  (intracellular)
   Genes: MetaCyc_GJAW_1511_MONOMER

554. MNXR57388_i, EC 2.1.1.173
   H(+) + N2-methylguanine2445 in 23S rRNA + S-adenosyl-L-homocysteine <-> guanine2445 in 23S rRNA + S-adenosyl-L-methionine  (intracellular)
   Genes: MetaCyc_GJAW_1497_MONOMER

555. MNXR19361_i, EC 2.1.1.77
   H(+) + S-adenosyl-L-homocysteine + a protein L-β-isoaspartate α-methyl ester <-> S-adenosyl-L-methionine + a [protein]-L-β-isoaspartate  (intracellular)
   Genes: MetaCyc_GJAW_535_MONOMER

556. R02961, EC 2.1.1.72
   H(+) + DNA-6-Methyl-Amino-Purines + S-adenosyl-L-homocysteine <-> DNA-Adenines + S-adenosyl-L-methionine  (intracellular)
   Genes: MetaCyc_GJAW_2106_MONOMER or MetaCyc_GJAW_2631_MONOMER

557. S-adenosyl-L-methionine:fluoride adenosyltransferase, EC 2.5.1.63
   5'-deoxy-5'-fluoroadenosine + L-methionine zwitterion <-> S-adenosyl-L-methionine + fluoride  (intracellular)

558. MNXR5286_i, EC 2.1.1.107
   H(+) + 2 S-adenosyl-L-homocysteine + precorrin-2(7-) <-> 2 S-adenosyl-L-methionine + uroporphyrinogen III(8-)  (intracellular)
   Genes: MetaCyc_GJAW_123_MONOMER or MetaCyc_GJAW_2567_MONOMER

559. MNXR64212_i, EC 2.1.1.35
   H(+) + S-adenosyl-L-homocysteine + a tRNA containing 5-methyluridine54 <-> S-adenosyl-L-methionine + a tRNA uridine54  (intracellular)
   Genes: MetaCyc_GJAW_158_MONOMER

560. MNXR24226_i
   H(+) + NH4(+) <-> NH4(+)  (intracellular)

561. RXN-13908
   10-formyltetrahydrofolate-4a-carbinolamine: C20H21N7O8 <-> q-10-formyldihydrofolate: C20H19N7O7 + H2O  (intracellular)
   Genes: MetaCyc_GJAW_3554_MONOMER

562. MNXR62024_i, EC 1.3.8.-
   H(+) + isobutyryl-CoA + FAD <-> H(+) + FADH2 + methylacrylyl-CoA  (intracellular)

563. MNXR62029_i, EC 4.2.1.17
   H2O + methylacrylyl-CoA <-> 3-hydroxy-2-methylpropanoyl-CoA(4-)  (intracellular)

564. 3-Hydroxy-2-methylpropanoyl-CoA hydrolase, EC 3.1.2.4
   H(+) + CoA + 3-hydroxy-2-isobutyrate <-> 3-hydroxy-2-methylpropanoyl-CoA(4-) + H2O  (intracellular)

565. MNXR63834_i, EC 2.3.1.176
   CoA + 3α,7α-dihydroxy-24-oxo-5β-cholestanoyl CoA <-> chenodeoxycholoyl-CoA + propanoyl-CoA  (intracellular)
   Genes: MetaCyc_GJAW_1063_MONOMER

566. MNXR61505_i, EC 2.3.1.176
   CoA + 3alpha,7alpha,12alpha-trihydroxy-24-oxo-5beta-cholestan-26-oyl-CoA(4-) <-> choloyl-CoA + propanoyl-CoA  (intracellular)
   Genes: MetaCyc_GJAW_1063_MONOMER

567. superoxide:superoxide oxidoreductase, EC 1.15.1.1
   2 H(+) + 2 superoxide <-> hydrogen peroxide + dioxygen  (intracellular)
   Genes: MetaCyc_GJAW_1587_MONOMER or MetaCyc_GJAW_2034_MONOMER or MetaCyc_GJAW_2699_MONOMER

568. MNXR22215_i
   2 Fe(2+) + 2 dioxygen <-> 2 Fe(3+) + 2 superoxide  (intracellular)

569. MNXR62621_i
   H(+) + Fe(2+) + hydrogen peroxide <-> Fe(3+) + H2O + hydroxyl  (intracellular)

570. MNXR62372_i
   H(+) + 8-oxo-dGTP <-> dGTP(3-) + hydroxyl  (intracellular)

571. MNXR62371_i
   H(+) + 8-oxo-GTP <-> GTP + hydroxyl  (intracellular)

572. MNXR22261_i, EC 1.4.3.19
   H(+) + 2-iminoacetate + hydrogen peroxide <-> glycine + dioxygen  (intracellular)

573. MNXR36124_i, EC 3.4.11.2
   S-alkyl-L-cysteine + glycine <-> a [Cys-Gly]-S-conjugate + H2O  (intracellular)
   Genes: MetaCyc_GJAW_1503_MONOMER

574. MNXR63160_i, EC 3.4.11.2
   H2O + 4-hydroxy-2-nonenal-[Cys-Gly] conjugate <-> glycine + 4-hydroxy-2-nonenal-[L-Cys] conjugate  (intracellular)

575. MNXR21689_i
   fluoroacetaldehyde + glycerone phosphate <-> 5-fluoro-5-deoxy-d-ribulose-1-phosphate  (intracellular)

576. MNXR21688_i, EC 5.3.1.-
   5-fluoro-5-deoxy-D-ribose-1-phosphate <-> 5-fluoro-5-deoxy-d-ribulose-1-phosphate  (intracellular)

577. UDP-galactose:sn-glycerol-3-phosphate 2-alpha-D-galactosyltransferase, EC 2.4.1.137
   H(+) + UDP + 2-(alpha-D-galactosyl)-sn-glycerol 3-phosphate(2-) <-> sn-glycerol 3-phosphate(2-) + UDP-alpha-D-galactose  (intracellular)
   Genes: MetaCyc_GJAW_264_MONOMER

578. MNXR63879_i, EC 2.4.1.44
   H(+) + UDP + galactosyl-glucosyl-(heptosyl)3-Kdo2-lipid A-bisphosphate <-> UDP-alpha-D-galactose + glucosyl-(heptosyl)3-Kdo2-lipid A-bisphosphate  (intracellular)

579. MNXR37957_i, EC 2.7.1.-
   H(+) + ADP + glucosyl-(heptosyl)3-Kdo2-lipid A-bisphosphate <-> ATP + glucosyl-(heptosyl)3-Kdo2-lipid A-phosphate  (intracellular)

580. MNXR37956_i, EC 2.4.-.-
   H(+) + ADP + glucosyl-(heptosyl)3-Kdo2-lipid A-phosphate <-> ADP-L-glycero-beta-D-manno-heptose + glucosyl-(heptosyl)2-Kdo2-lipid A-phosphate  (intracellular)

581. MNXR37955_i, EC 2.7.1.-
   H(+) + ADP + glucosyl-(heptosyl)2-Kdo2-lipid A-phosphate <-> ATP + glucosyl-(heptosyl)2-Kdo2-lipid A  (intracellular)

582. MNXR63878_i, EC 2.4.1.-
   H(+) + UDP + glucosyl-(heptosyl)2-Kdo2-lipid A <-> UDP-D-glucose(2-) + (heptosyl)2-Kdo2-lipid A  (intracellular)

583. MNXR37951_i, EC 2.-.-.-
   H(+) + ADP + (heptosyl)2-Kdo2-lipid A <-> ADP-L-glycero-beta-D-manno-heptose + heptosyl-Kdo2-lipid A  (intracellular)
   Genes: MetaCyc_GJAW_227_MONOMER or MetaCyc_GJAW_240_MONOMER

584. MNXR37961_i, EC 2.4.-.-
   H(+) + ADP + lipid A-core <-> ADP-L-glycero-beta-D-manno-heptose + galactosyl-(glucosyl)3-(heptosyl)3-Kdo2-lipid A-bisphosphate  (intracellular)

585. MNXR63881_i, EC 2.4.1.58
   H(+) + UDP + galactosyl-(glucosyl)3-(heptosyl)3-Kdo2-lipid A-bisphosphate <-> UDP-D-glucose(2-) + galactosyl-(glucosyl)2-(heptosyl)3-Kdo2-lipid A-bisphosphate  (intracellular)

586. MNXR63880_i, EC 2.4.1.73
   H(+) + UDP + galactosyl-(glucosyl)2-(heptosyl)3-Kdo2-lipid A-bisphosphate <-> UDP-D-glucose(2-) + galactosyl-glucosyl-(heptosyl)3-Kdo2-lipid A-bisphosphate  (intracellular)

587. MNXR37953_i, EC 2.4.-.-
   2 H(+) + ADP-L-glycero-beta-D-manno-heptose + Kdo2-lipid A(6-) <-> ADP + heptosyl-Kdo2-lipid A  (intracellular)
   Genes: MetaCyc_GJAW_227_MONOMER

588. O3-acetyl-L-serine:thiosulfate 2-amino-2-carboxyethyltransferase (reducing, L-cysteine-forming), EC 2.5.1.47, 2.5.1.49, 4.2.99.8
   H(+) + thioredoxin + trioxidosulfanidosulfate(1-) + O-acetyl-L-serine zwitterion <-> thioredoxin disulfide + acetate + L-cysteine zwitterion + HSO(3)(-)  (intracellular)
   Genes: VCM66_0495 or VCM66_0924 or VCM66_1016

589. citrate oxaloacetate-lyase (forming acetate from the pro-S carboxymethyl group of citrate), EC 4.1.3.6
   citrate <-> acetate + oxaloacetate  (intracellular)
   Genes: VCM66_0755 or VCM66_0756 or VCM66_0757 or VCM66_2016 or MetaCyc_GJAW_813_MONOMER or MetaCyc_GJAW_814_MONOMER or MetaCyc_GJAW_815_MONOMER

590. phenyl acetate acetylhydrolase, EC 3.1.1.2
   H2O + phenyl acetate <-> H(+) + acetate + phenol  (intracellular)
   Genes: MetaCyc_GJAW_3510_MONOMER

591. O3-Acetyl-L-serine acetate-lyase (adding hydrogen sulfide), EC 2.5.1.47
   2 H(+) + acetate + L-selenocysteine zwitterion <-> H(+) + O-acetyl-L-serine zwitterion + hydrogen selenide  (intracellular)
   Genes: MetaCyc_GJAW_1078_MONOMER or MetaCyc_GJAW_540_MONOMER or MetaCyc_GJAW_985_MONOMER

592. MNXR20229_i, EC 2.8.3.10
   citrate + a [citrate-lyase] (acetyl form) <-> a [citrate-lyase] (citryl form) + acetate  (intracellular)
   Genes: MetaCyc_GJAW_813_MONOMER or MetaCyc_GJAW_814_MONOMER or MetaCyc_GJAW_815_MONOMER

593. MNXR20228_i, EC 4.1.3.34
   oxaloacetate + a [citrate-lyase] (acetyl form) <-> a [citrate-lyase] (citryl form)  (intracellular)
   Genes: MetaCyc_GJAW_813_MONOMER or MetaCyc_GJAW_814_MONOMER or MetaCyc_GJAW_815_MONOMER

594. MNXR20224_i, EC 6.2.1.22
   acetate + ATP + a [citrate-lyase] (thiol form) <-> diphosphate(3-) + AMP + a [citrate-lyase] (acetyl form)  (intracellular)
   Genes: MetaCyc_GJAW_812_MONOMER

595. MNXR19391_i, EC 2.3.1.49
   S-acetylphosphopantotheine(2-) + a [citrate-lyase] (thiol form) <-> D-pantetheine 4'-phosphate + a [citrate-lyase] (acetyl form)  (intracellular)

596. MNXR20227_i, EC 3.1.2.16
   6 H2O + a [citrate-lyase] (acetyl form) <-> 6 acetate + a [citrate-lyase] (thiol form)  (intracellular)

597. MNXR62071_i, EC 2.7.7.19
   ATP + messenger RNA <-> diphosphate(3-) + messenger RNA  (intracellular)
   Genes: MetaCyc_GJAW_605_MONOMER

598. MNXR62670_i, EC 6.2.1.3
   2 H(+) + 3-oxocholest-4-en-26-oate + CoA + ATP <-> diphosphate(3-) + AMP + 3-oxocholest-4-en-26-oyl-CoA  (intracellular)
   Genes: MetaCyc_GJAW_3834_MONOMER or MetaCyc_GJAW_1972_MONOMER or MetaCyc_GJAW_2345_MONOMER or MetaCyc_GJAW_2485_MONOMER

599. MNXR62726_i, EC 6.2.1.3
   diphosphate(3-) + AMP + eicosapentaenoyl-CoA <-> CoA + all-cis-5,8,11,14,17-icosapentaenoate + ATP  (intracellular)
   Genes: MetaCyc_GJAW_3834_MONOMER or MetaCyc_GJAW_1972_MONOMER or MetaCyc_GJAW_2345_MONOMER or MetaCyc_GJAW_2485_MONOMER

600. MNXR1994_i, EC 6.2.1.3
   caprate + CoA + ATP <-> diphosphate(3-) + AMP + decanoyl-CoA  (intracellular)
   Genes: MetaCyc_GJAW_3834_MONOMER

601. RXN66-480
   phytenate: C20H37O2 + ATP + CoA <-> phytenoyl-CoA: C41H68N7O17P3S + AMP + diphosphate(3-)  (intracellular)
   Genes: MetaCyc_GJAW_3834_MONOMER or MetaCyc_GJAW_1972_MONOMER or MetaCyc_GJAW_2345_MONOMER or MetaCyc_GJAW_2485_MONOMER

602. RXN66-484
   pristanate + CoA + ATP <-> pristanoyl-CoA + diphosphate(3-) + AMP  (intracellular)
   Genes: MetaCyc_GJAW_3834_MONOMER

603. MNXR55353_i, EC 6.2.1.3
   diphosphate(3-) + (Z)-15-tetracosenoyl-CoA + AMP <-> CoA + ATP + nervonate  (intracellular)
   Genes: MetaCyc_GJAW_3834_MONOMER or MetaCyc_GJAW_1972_MONOMER or MetaCyc_GJAW_2345_MONOMER or MetaCyc_GJAW_2485_MONOMER

604. MNXR63196_i, EC 6.3.4.19
   2 H(+) + diphosphate(3-) + AMP + a [tRNAIle2]-2-lysidine34 <-> a [tRNAIle2]-cytidine34 + ATP + L-lysinium(1+)  (intracellular)
   Genes: MetaCyc_GJAW_2246_MONOMER

605. MNXR24844_i, EC 2.7.7.72
   ATP + a tRNA precursor + 2 CTP(3-) <-> 3 diphosphate(3-) + a tRNA containing a 3' CCA end  (intracellular)
   Genes: MetaCyc_GJAW_2448_MONOMER

606. MNXR20434_i, EC 2.7.7.42
   ATP + a glutamine synthase <-> diphosphate(3-) + adenylyl-glutamine synthase  (intracellular)
   Genes: MetaCyc_GJAW_2440_MONOMER

607. MNXR63932_i, EC 2.7.7.41
   H(+) + a 1,2-diacylglycerol-3-phosphate + CTP(3-) <-> diphosphate(3-) + a CDP-2,3,4-saturated-diacylglycerol  (intracellular)
   Genes: MetaCyc_GJAW_1923_MONOMER or MetaCyc_GJAW_2259_MONOMER

608. MNXR63945_i, EC 3.1.7.2
   H(+) + diphosphate(3-) + GTP <-> H(+) + guanosine 3'-diphosphate 5'-triphosphate + H2O  (intracellular)
   Genes: MetaCyc_GJAW_2714_MONOMER

609. MNXR64146_i, EC 6.2.1.-
   diphosphate(3-) + AMP + a (R)-2-hydroxy straight chain 2,3,4-saturated fatty acyl CoA <-> CoA + ATP + a (R)-2-hydroxy straight chain 2,3,4-saturated fatty acid  (intracellular)

610. MNXR14612_i, EC 2.7.7.48, 2.7.7.6
   diphosphate(3-) + RNA <-> RNA + ribonucleoside triphosphate  (intracellular)
   Genes: MetaCyc_GJAW_336_MONOMER or MetaCyc_GJAW_337_MONOMER or MetaCyc_GJAW_2577_MONOMER or MetaCyc_GJAW_2713_MONOMER

611. MNXR17217_i, EC 2.7.7.56, 2.7.7.8
   RNA + ribonucleoside diphosphate <-> RNA + phosphate  (intracellular)
   Genes: MetaCyc_GJAW_659_MONOMER or MetaCyc_GJAW_214_MONOMER

612. MNXR61660_i, EC 3.1.27.1, 3.1.27.5
   RNA + H2O <-> a 3' phosphooligonucleotide + nucleoside 3'-phosphate  (intracellular)
   Genes: MetaCyc_GJAW_440_MONOMER or MetaCyc_GJAW_1023_MONOMER

613. Nucleoside-2',3'-cyclic-phosphate 3'-nucleotidohydrolase, EC 3.1.4.16
   H2O + a nucleoside 2',3'-cyclic phosphate <-> H(+) + nucleoside 3'-phosphate  (intracellular)
   Genes: MetaCyc_GJAW_2418_MONOMER or MetaCyc_GJAW_2568_MONOMER

614. ATP:nucleoside-diphosphate phosphotransferase, EC 2.7.4.6
   H(+) + ATP + ribonucleoside diphosphate <-> ribonucleoside triphosphate + ADP  (intracellular)
   Genes: MetaCyc_GJAW_772_MONOMER

615. 2'-Deoxyribonucleoside triphosphate:oxydized-thioredoxin 2'-oxidoreductase, EC 1.17.4.2
   thioredoxin + ribonucleoside triphosphate <-> thioredoxin disulfide + H2O + 2'-deoxyribonucleoside triphosphate  (intracellular)
   Genes: MetaCyc_GJAW_3238_MONOMER

616. 2'-Deoxyribonucleoside diphosphate:oxidized-thioredoxin 2'-oxidoreductase, EC 1.17.4.1
   thioredoxin + ribonucleoside diphosphate <-> thioredoxin disulfide + H2O + 2'-deoxyribonucleoside diphosphate  (intracellular)
   Genes: MetaCyc_GJAW_1276_MONOMER or MetaCyc_GJAW_1277_MONOMER

617. MNXR63936_i, EC 1.-.-.-
   thioredoxin + biotinate sulfoxide <-> thioredoxin disulfide + H2O + biotin  (intracellular)
   Genes: MetaCyc_GJAW_1938_MONOMER

618. MNXR20176_i, EC 6.3.4.15
   a biotinylated [BCCP monomer] + diphosphate(3-) + AMP <-> a [biotin-carboxyl-carrier protein monomer] + ATP + biotin  (intracellular)
   Genes: MetaCyc_GJAW_323_MONOMER

619. MNXR63944_i, EC 2.8.1.-
   H(+) + thioredoxin disulfide + HSO(3)(-) + hydrogen sulfide <-> thioredoxin + trioxidosulfanidosulfate(1-)  (intracellular)
   Genes: MetaCyc_GJAW_105_MONOMER

620. MNXR64198_i
   thioredoxin <-> thioredoxin disulfide + 2 e(-)  (intracellular)

621. MNXR63596_i, EC 1.8.4.11
   thioredoxin + a protein-L-methionine-(S)-S-oxide <-> thioredoxin disulfide + H2O + L-methionine zwitterion  (intracellular)
   Genes: MetaCyc_GJAW_3340_MONOMER or MetaCyc_GJAW_2556_MONOMER

622. MNXR24114_i, EC 2.7.7.63
   H(+) + an apo glycine-cleavage complex H protein + lipoate + ATP <-> diphosphate(3-) + AMP + a [glycine-cleavage complex H protein] N6-lipoyl-L-lysine  (intracellular)
   Genes: MetaCyc_GJAW_1409_MONOMER

623. MNXR62752_i, EC 2.3.1.200
   a [lipoyl-carrier protein] N6-lipoyl-L-lysine + glycine cleavage system lipoyl carrier <-> a [glycine-cleavage complex H protein] N6-lipoyl-L-lysine + lipoylprotein  (intracellular)

624. MNXR62758_i, EC 2.7.7.63
   AMP + a [glycine-cleavage complex H protein] N6-lipoyl-L-lysine <-> an apo glycine-cleavage complex H protein + lipoyl-AMP(1-)  (intracellular)
   Genes: MetaCyc_GJAW_1409_MONOMER

625. MNXR63595_i, EC 2.7.7.63
   AMP + a [lipoyl-carrier protein] N6-lipoyl-L-lysine <-> lipoyl-AMP(1-) + lipoylprotein  (intracellular)
   Genes: MetaCyc_GJAW_1409_MONOMER

626. MNXR62751_i, EC 3.5.1.-
   H2O + a [lipoyl-carrier protein] N6-lipoyl-L-lysine <-> lipoate + lipoylprotein  (intracellular)

627. MNXR63935_i, EC 2.5.1.75
   Dimethylallyl diphosphate + polynucleotide <-> diphosphate(3-) + a tRNA containing N6-dimethylallyladenosine  (intracellular)
   Genes: MetaCyc_GJAW_362_MONOMER

628. MNXR24870_i, EC 2.7.7.59
   diphosphate(3-) + a uridylylated PII protein <-> a PII protein + UTP (3-)  (intracellular)
   Genes: MetaCyc_GJAW_2266_MONOMER